SRR9274796.asm1 (Gibbons-Lab/2021_microbiome_course_data): Glycine, serine and threonine metabolism
Organism: an organism or community that the file does not name
7 reactions and 8 genes.
The model file names no subsystems; reactions are grouped by the subsystem or pathway that their identifiers have in BiGG, VMH, KEGG or MetaCyc, so a group may be only a fragment of its pathway.

- Choline + NADP+ => Betaine aldehyde + H+ + NADPH in the cytosol. CHOLD3, encoded by k141_22_98 or k141_40_39.
- L-2,4-Diaminobutanoate + 2-Oxoglutarate + H+ => L-Aspartate 4-semialdehyde + L-Glutamate in the cytosol. DABAAT (EC 2.6.1.76), encoded by k141_45_42.
- Glycine + H+ + Lipoylprotein S2X => S Aminomethyldihydrolipoylprotein CH6NS2X + CO2 in the cytosol. Glycine-cleavage complex (EC 1.4.4.2), encoded by k141_59_8 or (k141_3_3 and k141_59_8).
- 2-Oxobutanoate + CoA + NAD+ => CO2 + NADH + Propanoyl-CoA in the cytosol. 2-Oxobutanoate dehydrogenase, cytosolic, encoded by k141_3_3 or k141_54_99.
- L-Serine => 2-aminoprop-2-enoate + H2O + H+ in the cytosol. SERDA, encoded by k141_54_41.
- 2-aminoprop-2-enoate + H2O + H+ => Ammonium + Pyruvate in the cytosol. APDH, no gene assigned.
- L-Serine => H+ + Ammonia + Pyruvate in the cytosol. L-serine ammonia-lyase (EC 4.3.1.15, 4.3.1.17, 4.3.1.19), encoded by k141_10_15.

Genes: k141_22_98, k141_40_39, k141_45_42, k141_59_8, k141_3_3, k141_54_99, k141_54_41, k141_10_15